Caffeine metabolism in Mycobacterium avium (strain 104)
Subsystem of Path2Models BMID000000140977, a genome-scale metabolic model of Mycobacterium avium (strain 104). It holds 1 reaction and 1 gene.
The model assigns no subsystems; reactions are grouped by the KEGG pathway of their KEGG reaction, so a group may be only a fragment of its pathway. Arrows are two-way because the pipeline did not curate directions.

1. R07940, EC 2.3.1.5
   1,7-dimethylxanthine <-> 5-acetamido-6-formamido-3-methyluracil  (intracellular)
   Genes: MAV_0595